Lactobacillus gasseri 202-4 (Tjmoutinho/Lactobacillus): Retinol metabolism
Organism: Lactobacillus gasseri
4 reactions and 2 genes.
The model file names no subsystems; reactions are grouped by the subsystem or pathway that their identifiers have in BiGG, VMH, KEGG or MetaCyc, so a group may be only a fragment of its pathway.

- Palmitoyl-CoA + Retinol <=> CoA + Retinol palmitate in the cytosol. Palmitoyl-CoA:retinol O-acyltransferase (EC 2.3.1.76), encoded by 630527_._3_._peg_._731.
- Retinol + Acyl-CoA <=> CoA + H+ + Retinyl ester in the cytosol. Acyl-CoA:retinol O-acyltransferase (EC 2.3.1.76), encoded by 630527_._3_._peg_._731.
- NAD + Retinol <=> NADH + H+ + Retinal in the cytosol. Retinol:NAD+ oxidoreductase (EC 1.1.1.1, 1.1.1.105), encoded by 630527_._3_._peg_._495.
- Palmitoyl-CoA + 11-cis-Retinol <=> CoA + 11-cis-Retinyl palmitate in the cytosol. Palmitoyl-CoA:retinol O-acyltransferase (EC 2.3.1.76), encoded by 630527_._3_._peg_._731.